One subsystem of AGORA 1.03 Paenibacillus barengoltzii G22, a genome-scale metabolic model of Paenibacillus barengoltzii G22: 9 reactions and 7 genes.

1. 3, 4-Dihydroxyphenylethyleneglycol:NAD+ Oxidoreductase, EC 1.1.1.1
   3,4-Dihydroxymandelaldehyde + H+ + NADH <-> 3,4-Dihydroxyphenylethyleneglycol + NAD+  (cytosol)
   Genes: g.31355.CDS.1986 or g.31355.CDS.1435

2. 3-Hydroxy-L-Tyrosine Carboxy-Lyase, EC 4.1.1.28
   L-dopa + H+ -> CO2 + dopaminium(1+)  (cytosol)
   Genes: g.31355.CDS.663

3. 3-Hydroxyphenylacetate,NADH:oxygen oxidoreductase (3-hydroxylating)
   3-Hydroxyphenylacetate + H+ + NADH + O2 -> (3,4-dihydroxyphenyl)acetate + H2O + NAD+  (cytosol)
   Genes: g.31355.CDS.1577

4. 4-hydroxyphenylacetate,nadh[c]:oxygen oxidoreductase (3-hydroxylating)
   4-hydroxyphenylacetate + H+ + NADH + O2 -> (3,4-dihydroxyphenyl)acetate + H2O + NAD+  (cytosol)
   Genes: g.31355.CDS.1577

5. prephenate dehydrogenase, EC 1.3.1.12
   NAD+ + Prephenate -> 3-(4-hydroxyphenyl)pyruvate + CO2 + NADH  (cytosol)
   Genes: 1235795.3.peg.1233

6. Tyrosine Transaminase, EC 2.6.1.1, 2.6.1.5, 2.6.1.57
   2-Oxoglutarate + L-tyrosine <-> 3-(4-hydroxyphenyl)pyruvate + L-glutamate(1-)  (cytosol)
   Genes: 1235795.3.peg.1232

7. PrephenateNADP+ oxidoreductase(decarboxylating), EC 1.3.1.13
   NADP+ + Prephenate -> 3-(4-hydroxyphenyl)pyruvate + CO2 + NADPH  (cytosol)
   Genes: g.31355.CDS.1172

8. L-Tyrosine Carboxy-Lyase, EC 4.1.1.25, 4.1.1.28
   H+ + L-tyrosine -> CO2 + tyraminium  (cytosol)
   Genes: g.31355.CDS.663

9. L tyrosine phenol lyase deaminating pyruvate forming, EC 4.1.99.19
   H2O + L-tyrosine -> Ammonium + Phenol + pyruvate  (cytosol)
   Genes: unknown gene

Genes: g.31355.CDS.1986, g.31355.CDS.1435, g.31355.CDS.663, g.31355.CDS.1577, 1235795.3.peg.1233, g.31355.CDS.1172, 1235795.3.peg.1232

Subsystem: Tyrosine metabolism